Inositol phosphate metabolism in Bacteroides vulgatus ERR2221272
Subsystem of AGORA2 Bacteroides vulgatus ERR2221272, a genome-scale metabolic model of Bacteroides vulgatus ERR2221272, version 2.01. It holds 4 reactions and 2 genes.

1. Myo-inositol-1-phosphate isomerase, EC 5.5.1.4
   1D-myo-inositol 1-phosphate(2-) <-> D-Glucose 6-phosphate  (cytosol)
   Genes: ERR2221272.contigs.RAST.CDS.2144

2. Myo-Inositol 1-Phosphatase, EC 3.1.3.25
   Water + 1D-myo-inositol 1-phosphate(2-) -> myo-inositol + hydrogenphosphate  (cytosol)
   Genes: ERR2221272.contigs.RAST.CDS.735

3. Myo-Inositol 3-Phosphatase, EC 3.1.3.25
   Water + 1D-myo-inositol 3-phosphate(2-) -> myo-inositol + hydrogenphosphate  (cytosol)
   Genes: ERR2221272.contigs.RAST.CDS.735

4. Myo-Inositol 4-Phosphatase, EC 3.1.3.25
   Water + 1D-myo-inositol 4-phosphate(2-) -> myo-inositol + hydrogenphosphate  (cytosol)
   Genes: ERR2221272.contigs.RAST.CDS.735